Path2Models BMID000000141482: D-Alanine metabolism
Organism: Chlamydia trachomatis (strain L2c)
1 reaction and 2 genes.
The model assigns no subsystems; reactions are grouped by the KEGG pathway of their KEGG reaction, so a group may be only a fragment of its pathway. Arrows are two-way because the pipeline did not curate directions.

- H(+) + D-alanyl-D-alanine + ADP + phosphate ⇌ 2 D-alanine zwitterion + ATP in the intracellular. D-alanine:D-alanine ligase (ADP-forming) (EC 6.3.2.4), encoded by CTL2C_47 or MetaCyc_GJU4_811_MONOMER. KEGG R01150.